Cardiolipin Biosynthesis CL(16:1(9Z)/18:2(9Z,12Z)/22:6(4Z,7Z,10Z,13Z,16Z,19Z)/20:5(5Z,8Z,11Z,14Z,17Z)) (SMP0210392)

Organism: Homo sapiens
Category: Metabolic

Description:
Cardiolipin (CL) is an important component of the inner mitochondrial membrane where it constitutes about 20% of the total lipid composition. It is essential for the optimal function of numerous enzymes that are involved in mitochondrial energy metabolism (Wikipedia). Cardiolipin biosynthesis occurs mainly in the mitochondria, but there also exists an alternative synthesis route for CDP-diacylglycerol that takes place in the endoplasmic reticulum. This second route may supplement this pathway. All membrane-localized enzymes are coloured dark green in the image. First, dihydroxyacetone phosphate (or glycerone phosphate) from glycolysis is used by the cytosolic enzyme glycerol-3-phosphate dehydrogenase [NAD(+)] to synthesize sn-glycerol 3-phosphate. Second, the mitochondrial outer membrane enzyme glycerol-3-phosphate acyltransferase esterifies an acyl-group to the sn-1 position of sn-glycerol 3-phosphate to form 1-acyl-sn-glycerol 3-phosphate (lysophosphatidic acid or LPA). Third, the enzyme 1-acyl-sn-glycerol-3-phosphate acyltransferase converts LPA into phosphatidic acid (PA or 1,2-diacyl-sn-glycerol 3-phosphate) by esterifying an acyl-group to the sn-2 position of the glycerol backbone. PA is then transferred to the inner mitochondrial membrane to continue cardiolipin synthesis. Fourth, magnesium-dependent phosphatidate cytidylyltransferase catalyzes the conversion of PA into CDP-diacylglycerol. Fifth, CDP-diacylglycerol--glycerol-3-phosphate 3-phosphatidyltransferase synthesizes phosphatidylglycerophosphate (PGP). Sixth, phosphatidylglycerophosphatase and protein-tyrosine phosphatase dephosphorylates PGP to form phosphatidylglycerol (PG). Last, cardiolipin synthase catalyzes the synthesis of cardiolipin by transferring a phosphatidyl group from a second CDP-diacylglycerol to PG. It requires a divalent metal cation cofactor.

Reactions among these elements:
1. Dihydroxyacetone phosphate + NADH => Glycerol 3-phosphate + NAD; catalyst: Glycerol-3-phosphate dehydrogenase [NAD(+)], cytoplasmic (GPD1)
2. LysoPA(16:1(9Z)/0:0) + Linoleoyl-CoA => PA(16:1(9Z)/18:2(9Z,12Z)) + Coenzyme A; catalyst: 1-Acyl-sn-glycerol-3-phosphate acyltransferase epsilon (AGPAT5)
3. Cytidine triphosphate + PA(16:1(9Z)/18:2(9Z,12Z)) => Pyrophosphate + CDP-DG(16:1(9Z)/18:2(9Z,12Z)); catalyst: Phosphatidate cytidylyltransferase 2 (CDS2)
4. CDP-DG(16:1(9Z)/18:2(9Z,12Z)) + Glycerol 3-phosphate => PGP(16:1(9Z)/18:2(9Z,12Z)) + Cytidine monophosphate; catalyst: CDP-diacylglycerol--glycerol-3-phosphate 3-phosphatidyltransferase, mitochondrial (PGS1)

Proteins:
Glycerol-3-phosphate dehydrogenase [NAD(+)], cytoplasmic (GPD1, P21695); 1-Acyl-sn-glycerol-3-phosphate acyltransferase epsilon (AGPAT5, Q9NUQ2); Phosphatidate cytidylyltransferase 2 (CDS2, O95674); CDP-diacylglycerol--glycerol-3-phosphate 3-phosphatidyltransferase, mitochondrial (PGS1, Q32NB8); Phosphatidylglycerophosphatase and protein-tyrosine phosphatase 1 (PTPMT1, Q8WUK0); Cardiolipin synthase (CRLS1, Q9UJA2); Glycerol-3-phosphate acyltransferase

Genes in the diagram:
GPAM

Metabolites:
CDP-DG(16:1(9Z)/18:2(9Z,12Z)); Coenzyme A; Cytidine monophosphate; Cytidine triphosphate; Dihydroxyacetone phosphate; Glycerol 3-phosphate; Hydrogen Ion; Linoleoyl-CoA; LysoPA(16:1(9Z)/0:0); NAD; NADH; PA(16:1(9Z)/18:2(9Z,12Z)); PG(16:0/16:0); PGP(16:1(9Z)/18:2(9Z,12Z)); Phosphate; Pyrophosphate; Water

References:
PMID 16678169, PMID 21173190, PMID 22409430, PMID 16460752, PMID 24549054, PMID 7772607, PMID 14702039, PMID 17974005